Cardiolipin Biosynthesis CL(15:0/a-15:0/i-18:0/i-22:0) (SMP0663089)

Organism: Rattus norvegicus
Category: Metabolite Pathway / Metabolic
Propagated by homology from SMP0222577

Summary:
Cardiolipin (CL) is an important component of the inner mitochondrial membrane where it constitutes about 20% of the total lipid composition. It is essential for the optimal function of numerous enzymes that are involved in mitochondrial energy metabolism (Wikipedia). Cardiolipin biosynthesis occurs mainly in the mitochondria, but there also exists an alternative synthesis route for CDP-diacylglycerol that takes place in the endoplasmic reticulum. This second route may supplement this pathway. All membrane-localized enzymes are coloured dark green in the image. First, dihydroxyacetone phosphate (or glycerone phosphate) from glycolysis is used by the cytosolic enzyme glycerol-3-phosphate dehydrogenase [NAD(+)] to synthesize sn-glycerol 3-phosphate. Second, the mitochondrial outer membrane enzyme glycerol-3-phosphate acyltransferase esterifies an acyl-group to the sn-1 position of sn-glycerol 3-phosphate to form 1-acyl-sn-glycerol 3-phosphate (lysophosphatidic acid or LPA). Third, the enzyme 1-acyl-sn-glycerol-3-phosphate acyltransferase converts LPA into phosphatidic acid (PA or 1,2-diacyl-sn-glycerol 3-phosphate) by esterifying an acyl-group to the sn-2 position of the glycerol backbone. PA is then transferred to the inner mitochondrial membrane to continue cardiolipin synthesis. Fourth, magnesium-dependent phosphatidate cytidylyltransferase catalyzes the conversion of PA into CDP-diacylglycerol. Fifth, CDP-diacylglycerol--glycerol-3-phosphate 3-phosphatidyltransferase synthesizes phosphatidylglycerophosphate (PGP). Sixth, phosphatidylglycerophosphatase and protein-tyrosine phosphatase dephosphorylates PGP to form phosphatidylglycerol (PG). Last, cardiolipin synthase catalyzes the synthesis of cardiolipin by transferring a phosphatidyl group from a second CDP-diacylglycerol to PG. It requires a divalent metal cation cofactor.

References:
PMID 15057822, PMID 22673903, PMID 15489334, PMID 15632090